# Nucleotide metabolism - Erythrobacter mangrovi
KEGG pathway emv01232
Organism: Erythrobacter mangrovi (Prokaryotes > Bacteria > Alphaproteobacteria > Erythrobacter)
Projected from a reference pathway through KEGG orthologs, so not all of it need apply to this organism.
Only part of this genome's gene assignments is listed here.
Class: Pathway map

## Deoxyribonucleotide biosynthesis, ADP/GDP/CDP/UDP => dATP/dGTP/dCTP/dUTP (module M00053, complete in this genome)
1) ADP => dADP. dADP + Thioredoxin disulfide + H2O <=> Thioredoxin + ADP (R02017, EC 1.17.4.1). Catalysed by ribonucleoside-diphosphate reductase alpha chain: HQR01_04410; ribonucleoside-diphosphate reductase beta chain: HQR01_04385.
2) dADP <=> dATP. ATP + dADP <=> ADP + dATP (R01137, EC 2.7.4.6). Catalysed by nucleoside-diphosphate kinase: ndk (HQR01_02515).
3) New starting compound: GDP => dGDP. dGDP + Thioredoxin disulfide + H2O <=> GDP + Thioredoxin (R02019, EC 1.17.4.1). Catalysed by ribonucleoside-diphosphate reductase alpha chain: HQR01_04410; ribonucleoside-diphosphate reductase beta chain: HQR01_04385.
4) dGDP <=> dGTP. ATP + dGDP <=> ADP + dGTP (R01857, EC 2.7.4.6). Catalysed by nucleoside-diphosphate kinase: ndk.
5) New starting compound: CDP => dCDP. dCDP + Thioredoxin disulfide + H2O <=> Thioredoxin + CDP (R02024, EC 1.17.4.1). Catalysed by ribonucleoside-diphosphate reductase alpha chain: HQR01_04410; ribonucleoside-diphosphate reductase beta chain: HQR01_04385.
6) dCDP <=> dCTP. ATP + dCDP <=> ADP + dCTP (R02326, EC 2.7.4.6). Catalysed by nucleoside-diphosphate kinase: ndk.
7) New starting compound: UDP <=> dUDP. dUDP + Thioredoxin disulfide + H2O <=> Thioredoxin + UDP (R02018, EC 1.17.4.1). Catalysed by ribonucleoside-diphosphate reductase alpha chain: HQR01_04410; ribonucleoside-diphosphate reductase beta chain: HQR01_04385.
8) dUDP <=> dUTP. ATP + dUDP <=> ADP + dUTP (R02331, EC 2.7.4.6). Catalysed by nucleoside-diphosphate kinase: ndk.

## Pyrimidine deoxyribonucleotide biosynthesis, UDP => dTTP (module M00938, complete in this genome)
1) UDP <=> dUDP. Reaction R02018 (HQR01_04410, HQR01_04385), as in step 7 of module M00053.
2) dUDP <=> dUTP. Reaction R02331 (ndk), as in step 8 of module M00053.
3) dUTP => dUMP. dUTP + H2O <=> dUMP + Diphosphate (R02100, EC 3.6.1.23). Catalysed by dUTP diphosphatase: dut (HQR01_03900).
4) dUMP => dTMP. dUMP + 5,10-Methylenetetrahydrofolate <=> Dihydrofolate + dTMP (R02101, EC 2.1.1.45). Catalysed by thymidylate synthase: thyA (HQR01_08550).
5) dTMP => dTDP. ATP + dTMP <=> ADP + dTDP (R02094, EC 2.7.4.9). Catalysed by dTMP kinase: tmk (HQR01_09585).
6) dTDP <=> dTTP. ATP + dTDP <=> ADP + dTTP (R02093, EC 2.7.4.6). Catalysed by nucleoside-diphosphate kinase: ndk.

## Guanine ribonucleotide biosynthesis, IMP => GDP,GTP (module M00050, complete in this genome)
1) IMP => Xanthosine 5'-phosphate. IMP + NAD+ + H2O <=> Xanthosine 5'-phosphate + NADH + H+ (R01130, EC 1.1.1.205). Catalysed by IMP dehydrogenase: guaB (HQR01_10340).
2) Xanthosine 5'-phosphate => GMP. ATP + Xanthosine 5'-phosphate + Ammonia <=> AMP + Diphosphate + GMP (R01230, EC 6.3.5.2). Catalysed by GMP synthase (glutamine-hydrolysing): guaA (HQR01_04500). Alternatively: ATP + Xanthosine 5'-phosphate + L-Glutamine + H2O <=> AMP + Diphosphate + GMP + L-Glutamate (R01231, EC 6.3.5.2). Catalysed by GMP synthase (glutamine-hydrolysing): guaA.
3) GMP <=> GDP. ATP + GMP <=> ADP + GDP (R00332, EC 2.7.4.8). Catalysed by guanylate kinase: gmk (HQR01_03395).
4) GDP <=> GTP. ATP + GDP <=> ADP + GTP (R00330, EC 2.7.4.6). Catalysed by nucleoside-diphosphate kinase: ndk.

## Pyrimidine ribonucleotide biosynthesis, UMP => UDP/UTP,CDP/CTP (module M00052, complete in this genome)
1) UMP <=> UDP. ATP + UMP <=> ADP + UDP (R00158, EC 2.7.4.22). Catalysed by uridylate kinase: HQR01_07370.
2) UDP <=> UTP. ATP + UDP <=> ADP + UTP (R00156, EC 2.7.4.6). Catalysed by nucleoside-diphosphate kinase: ndk.
3) UTP => CTP. ATP + UTP + Ammonia <=> ADP + Orthophosphate + CTP (R00571, EC 6.3.4.2). Catalysed by CTP synthase: HQR01_09820. Alternatively: ATP + UTP + L-Glutamine + H2O <=> ADP + Orthophosphate + CTP + L-Glutamate (R00573, EC 6.3.4.2). Catalysed by CTP synthase: HQR01_09820.
4) CTP <=> CDP. ATP + CDP <=> ADP + CTP (R00570, EC 2.7.4.6). Catalysed by nucleoside-diphosphate kinase: ndk.

## Adenine ribonucleotide biosynthesis, IMP => ADP,ATP (module M00049, complete in this genome)
1) IMP => N6-(1,2-Dicarboxyethyl)-AMP. GTP + IMP + L-Aspartate <=> GDP + Orthophosphate + N6-(1,2-Dicarboxyethyl)-AMP (R01135, EC 6.3.4.4). Catalysed by adenylosuccinate synthase: HQR01_01150.
2) N6-(1,2-Dicarboxyethyl)-AMP => AMP. N6-(1,2-Dicarboxyethyl)-AMP <=> Fumarate + AMP (R01083, EC 4.3.2.2). Catalysed by adenylosuccinate lyase: HQR01_10930.
3) AMP <=> ADP. ATP + AMP <=> 2 ADP (R00127, EC 2.7.4.3). Catalysed by adenylate kinase: HQR01_11425.
4) ADP <=> ATP. ATP + NDP <=> ADP + Nucleoside triphosphate (R00331, EC 2.7.4.6). Catalysed by nucleoside-diphosphate kinase: ndk.

## Adenine ribonucleotide degradation, AMP => Urate (module M00958, partly present)
1) AMP => IMP. Reaction R00181.
2) IMP => Inosine. IMP + H2O <=> Inosine + Orthophosphate (R01126, EC 3.1.3.5). Catalysed by 5'/3'-nucleotidase: surE (HQR01_12050).
3) From the substrate of step 1: AMP => Adenosine. AMP + H2O <=> Adenosine + Orthophosphate (R00183, EC 3.1.3.5). Catalysed by 5'/3'-nucleotidase: surE.
4) Adenosine => Inosine. Adenosine + H2O <=> Inosine + Ammonia (R01560, EC 3.5.4.4). Catalysed by purine-nucleoside/S-methyl-5'-thioadenosine phosphorylase / adenosine deaminase: pgeF (HQR01_06175).
5) Inosine <=> Hypoxanthine. Inosine + Orthophosphate <=> Hypoxanthine + alpha-D-Ribose 1-phosphate (R01863, EC 2.4.2.1). Catalysed by purine-nucleoside/S-methyl-5'-thioadenosine phosphorylase / adenosine deaminase: pgeF.
6) Hypoxanthine => Xanthine. Reaction R01768 or R01769.
7) Xanthine => Urate. Reaction R02103 or R02107.

## Guanine ribonucleotide degradation, GMP => Urate (module M00959, partly present)
1) GMP => Guanosine. GMP + H2O <=> Guanosine + Orthophosphate (R01227, EC 3.1.3.5). Catalysed by 5'/3'-nucleotidase: surE.
2) Guanosine <=> Guanine. Guanosine + Orthophosphate <=> Guanine + alpha-D-Ribose 1-phosphate (R02147, EC 2.4.2.1). Catalysed by purine-nucleoside/S-methyl-5'-thioadenosine phosphorylase / adenosine deaminase: pgeF.
3) Guanine => Xanthine. Reaction R01676.
4) Xanthine => Urate. Reaction R02103 or R02107.

## Further reactions
- AMP => Adenine. AMP + H2O <=> Adenine + D-Ribose 5-phosphate (R00182, EC 3.2.2.4). Catalysed by AMP nucleosidase: HQR01_10700.
- Adenine <=> AMP. AMP + Diphosphate <=> Adenine + 5-Phospho-alpha-D-ribose 1-diphosphate (R00190, EC 2.4.2.7). Catalysed by adenine phosphoribosyltransferase: HQR01_06195.
- dGTP => Deoxyguanosine. dGTP + H2O <=> Deoxyguanosine + Triphosphate (R01856, EC 3.1.5.1). Catalysed by dGTPase: HQR01_00750.
- dGMP => Deoxyguanosine. dGMP + H2O <=> Deoxyguanosine + Orthophosphate (R01968, EC 3.1.3.5). Catalysed by 5'/3'-nucleotidase: surE.
- dGMP <=> dGDP. ATP + dGMP <=> ADP + dGDP (R02090, EC 2.7.4.8). Catalysed by guanylate kinase: gmk.
- UMP => Uridine. UMP + H2O <=> Uridine + Orthophosphate (R00963, EC 3.1.3.5). Catalysed by 5'/3'-nucleotidase: surE.
- CMP => Cytidine. CMP + H2O <=> Cytidine + Orthophosphate (R00511, EC 3.1.3.5). Catalysed by 5'/3'-nucleotidase: surE.
- CMP <=> CDP. ATP + CMP <=> ADP + CDP (R00512, EC 2.7.4.25). Catalysed by CMP/dCMP kinase: HQR01_10845.
- Cytidine => Uridine. Cytidine + H2O <=> Uridine + Ammonia (R01878, EC 3.5.4.5). Catalysed by cytidine deaminase: HQR01_13850.
- dUMP => dUDP. ATP + dUMP <=> ADP + dUDP (R02098, EC 2.7.4.9). Catalysed by dTMP kinase: tmk.
- dUMP => Deoxyuridine. dUMP + H2O <=> Deoxyuridine + Orthophosphate (R02102, EC 3.1.3.5). Catalysed by 5'/3'-nucleotidase: surE.
- Deoxyuridine => dUMP. ATP + Deoxyuridine <=> ADP + dUMP (R02099, EC 2.7.1.21). Catalysed by thymidine kinase: HQR01_14820.
- dCMP => Deoxycytidine. dCMP + H2O <=> Deoxycytidine + Orthophosphate (R01664, EC 3.1.3.5). Catalysed by 5'/3'-nucleotidase: surE.
- dCMP <=> dCDP. ATP + dCMP <=> ADP + dCDP (R01665, EC 2.7.4.25). Catalysed by CMP/dCMP kinase: HQR01_10845.
- Deoxycytidine => Deoxyuridine. Deoxycytidine + H2O <=> Deoxyuridine + Ammonia (R02485, EC 3.5.4.5). Catalysed by cytidine deaminase: HQR01_13850.
- dCTP => dUTP. dCTP + H2O <=> dUTP + Ammonia (R02325, EC 3.5.4.13). Catalysed by dCTP deaminase: HQR01_04130.
- dTMP => Thymidine. dTMP + H2O <=> Thymidine + Orthophosphate (R01569, EC 3.1.3.5). Catalysed by 5'/3'-nucleotidase: surE.
- Thymidine => dTMP. ATP + Thymidine <=> ADP + dTMP (R01567, EC 2.7.1.21). Catalysed by thymidine kinase: HQR01_14820.
- Thymidine <=> Thymine. Thymidine + Orthophosphate <=> Thymine + 2-Deoxy-D-ribose 1-phosphate (R01570, EC 2.4.2.4). Catalysed by thymidine phosphorylase: HQR01_15100.
- dTTP => dTMP. dTTP + H2O <=> dTMP + Diphosphate (R11323, EC 3.6.1.9, 3.6.1.-). Catalysed by nucleoside triphosphate diphosphatase: mazG (HQR01_09615); nucleoside triphosphate pyrophosphatase: maf (HQR01_00610), maf (HQR01_05680).
- Adenosine <=> Adenine. Adenosine + Orthophosphate <=> Adenine + alpha-D-Ribose 1-phosphate (R01561, EC 2.4.2.1). Catalysed by purine-nucleoside/S-methyl-5'-thioadenosine phosphorylase / adenosine deaminase: pgeF.
- Xanthosine 5'-phosphate => Xanthosine. Xanthosine 5'-phosphate + H2O <=> Xanthosine + Orthophosphate (R02719, EC 3.1.3.5). Catalysed by 5'/3'-nucleotidase: surE.
- ATP => AMP. ATP + H2O <=> AMP + Diphosphate (R00087, EC 3.6.1.9). Catalysed by nucleoside triphosphate diphosphatase: mazG.
- GTP => GMP. GTP + H2O <=> GMP + Diphosphate (R00426, EC 3.6.1.9). Catalysed by nucleoside triphosphate diphosphatase: mazG.
- UTP => UMP. UTP + H2O <=> UMP + Diphosphate (R00662, EC 3.6.1.9, 3.6.1.-). Catalysed by nucleoside triphosphate diphosphatase: mazG; nucleoside triphosphate pyrophosphatase: maf.
- CTP => CMP. CTP + H2O <=> CMP + Diphosphate (R00515, EC 3.6.1.9, 3.6.1.-). Catalysed by nucleoside triphosphate diphosphatase: mazG; nucleoside triphosphate pyrophosphatase: maf.
- XTP => Xanthosine 5'-phosphate. XTP + H2O <=> Xanthosine 5'-phosphate + Diphosphate (R02720, EC 3.6.1.66). Catalysed by XTP/dITP diphosphohydrolase: rdgB (HQR01_09430).
- dIDP <=> dITP. ATP + dIDP <=> ADP + dITP (R03530, EC 2.7.4.6). Catalysed by nucleoside-diphosphate kinase: ndk.
- dITP => 2'-Deoxyinosine 5'-phosphate. dITP + H2O <=> 2'-Deoxyinosine 5'-phosphate + Diphosphate (R03531, EC 3.6.1.66). Catalysed by XTP/dITP diphosphohydrolase: rdgB.
- 2'-Deoxyinosine 5'-phosphate => Deoxyinosine. 2'-Deoxyinosine 5'-phosphate + H2O <=> Deoxyinosine + Orthophosphate (R12958, EC 3.1.3.5). Catalysed by 5'/3'-nucleotidase: surE.
- IDP <=> ITP. ATP + IDP <=> ADP + ITP (R00722, EC 2.7.4.6). Catalysed by nucleoside-diphosphate kinase: ndk.
- dAMP <=> dADP. ATP + dAMP <=> ADP + dADP (R01547, EC 2.7.4.3). Catalysed by adenylate kinase: HQR01_11425.
- dAMP => Deoxyadenosine. dAMP + H2O <=> Deoxyadenosine + Orthophosphate (R02088, EC 3.1.3.5). Catalysed by 5'/3'-nucleotidase: surE.

## Modules complete in this genome
- Adenine ribonucleotide biosynthesis, IMP => ADP,ATP (M00049)
- Guanine ribonucleotide biosynthesis, IMP => GDP,GTP (M00050)
- Pyrimidine ribonucleotide biosynthesis, UMP => UDP/UTP,CDP/CTP (M00052)
- Deoxyribonucleotide biosynthesis, ADP/GDP/CDP/UDP => dATP/dGTP/dCTP/dUTP (M00053)
- Pyrimidine deoxyribonucleotide biosynthesis, UDP => dTTP (M00938)
